Model Exported from COBRA Toolbox (emilpaulitz/PCM): MetaCyc:pyridoxal 5'-phosphate salvage II (plants)
Organism: an organism or community that the file does not name
4 reactions and 2 genes.

1. pyridoxine 5'-phosphate:oxygen oxidoreductase
   O2, oxygen + Pyridoxine phosphate => Pyridoxal phosphate + Hydrogen peroxide  (chloroplast)
   Genes: ATCol_0_5G47810
   Note: Imported from aragem model, gpr from Uniprot

2. pyridoxamine-5'-phosphate:oxygen oxidoreductase (deaminating)
   H2O, water + O2, oxygen + H+, proton + Pyridoxamine phosphate => Pyridoxal phosphate + Hydrogen peroxide + Ammonia  (chloroplast)
   Genes: ATCol_0_5G47810
   Note: Imported from aragem model, gpr from Uniprot

3. pyridoxine:NADP+ 4-oxidoreductase
   Nicotinamide adenine dinucleotide phosphate + Pyridoxine => Nicotinamide adenine dinucleotide phosphate - reduced + H+, proton + Pyridoxal  (chloroplast)
   Genes: ATCol_0_5G51190
   Note: Imported from aragem model, gpr from Uniprot

4. pyridoxine:NADP+ 4-oxidoreductase (reversible)
   Nicotinamide adenine dinucleotide phosphate - reduced + H+, proton + Pyridoxal => Nicotinamide adenine dinucleotide phosphate + Pyridoxine  (chloroplast)
   Genes: ATCol_0_5G51190
   Note: Imported from aragem model, gpr from Uniprot